Zeatin biosynthesis in Clostridium difficile (strain R20291)
Subsystem of Path2Models BMID000000141894, a genome-scale metabolic model of Clostridium difficile (strain R20291). It holds 1 reaction and 1 gene.
The model assigns no subsystems; reactions are grouped by the KEGG pathway of their KEGG reaction, so a group may be only a fragment of its pathway. Arrows are two-way because the pipeline did not curate directions.

1. delta2-isopentenyl-diphosphate:tRNA isopentenyltransferase, EC 2.5.1.75, 2.5.1.8
   Dimethylallyl diphosphate + polynucleotide ⇌ diphosphate(3-) + tRNA containing 6-isopentenyladenosine  (intracellular)
   Genes: CDR20291_1898